2-Oxocarboxylic acid metabolism - Salmonella enterica subsp. enterica serovar Typhimurium DT104
KEGG pathway send01210
Organism: Salmonella enterica subsp. enterica serovar Typhimurium DT104 (Prokaryotes > Bacteria > Enterobacteria > Salmonella)
The steps and any description are KEGG's general ones. This genome's genes are matched to them by orthology.
Class: Pathway map

[Valine/isoleucine biosynthesis, pyruvate => valine / 2-oxobutanoate => isoleucine (module M00019, complete in this genome)]
(1) Pyruvate => (S)-2-Acetolactate. (S)-2-Acetolactate + CO2 <=> 2 Pyruvate (R00226, EC 2.2.1.6). Catalysed by acetolactate synthase I/II/III large subunit: ilvI (DT104_01211), ilvB (DT104_37801), ilvG (DT104_39191); acetolactate synthase I/III small subunit: ilvH (DT104_01221), ilvN (DT104_37791); acetolactate synthase II small subunit: ilvM (DT104_39201).
(2) (S)-2-Acetolactate <=> 3-Hydroxy-3-methyl-2-oxobutanoic acid (R05071, EC 1.1.1.86). Catalysed by ketol-acid reductoisomerase: ilvC (DT104_39271).
(3) 3-Hydroxy-3-methyl-2-oxobutanoic acid => (R)-2,3-Dihydroxy-3-methylbutanoate. (R)-2,3-Dihydroxy-3-methylbutanoate + NADP+ <=> 3-Hydroxy-3-methyl-2-oxobutanoic acid + NADPH + H+ (R04440, EC 1.1.1.86). Catalysed by ketol-acid reductoisomerase: ilvC.
Alternative to steps 2-3: (S)-2-Acetolactate => (R)-2,3-Dihydroxy-3-methylbutanoate. (R)-2,3-Dihydroxy-3-methylbutanoate + NADP+ <=> (S)-2-Acetolactate + NADPH + H+ (R04439, EC 1.1.1.86). Catalysed by ketol-acid reductoisomerase: ilvC.
(4) (R)-2,3-Dihydroxy-3-methylbutanoate => 3-Methyl-2-oxobutanoic acid. (R)-2,3-Dihydroxy-3-methylbutanoate <=> 3-Methyl-2-oxobutanoic acid + H2O (R04441, EC 4.2.1.9). Catalysed by dihydroxy-acid dehydratase: DT104_35141, ilvD (DT104_39221).
(5) 3-Methyl-2-oxobutanoic acid <=> L-Valine. L-Valine + 2-Oxoglutarate <=> 3-Methyl-2-oxobutanoic acid + L-Glutamate (R01214, EC 2.6.1.42). Catalysed by branched-chain amino acid aminotransferase: ilvE (DT104_39211).
(6) New starting compound: 2-Oxobutanoate => (S)-2-Aceto-2-hydroxybutanoate. Pyruvate + 2-Oxobutanoate <=> (S)-2-Aceto-2-hydroxybutanoate + CO2 (R08648, EC 2.2.1.6). Catalysed by acetolactate synthase I/II/III large subunit: ilvI, ilvB, ilvG; acetolactate synthase I/III small subunit: ilvH, ilvN; acetolactate synthase II small subunit: ilvM.
(7) (S)-2-Aceto-2-hydroxybutanoate <=> (R)-3-Hydroxy-3-methyl-2-oxopentanoate (R05069, EC 1.1.1.86). Catalysed by ketol-acid reductoisomerase: ilvC.
(8) (R)-3-Hydroxy-3-methyl-2-oxopentanoate => (R)-2,3-Dihydroxy-3-methylpentanoate. (R)-2,3-Dihydroxy-3-methylpentanoate + NADP+ <=> (R)-3-Hydroxy-3-methyl-2-oxopentanoate + NADPH + H+ (R05068, EC 1.1.1.86). Catalysed by ketol-acid reductoisomerase: ilvC.
(9) (R)-2,3-Dihydroxy-3-methylpentanoate => (S)-3-Methyl-2-oxopentanoic acid. (R)-2,3-Dihydroxy-3-methylpentanoate <=> (S)-3-Methyl-2-oxopentanoic acid + H2O (R05070, EC 4.2.1.9). Catalysed by dihydroxy-acid dehydratase: DT104_35141, ilvD.
(10) (S)-3-Methyl-2-oxopentanoic acid <=> L-Isoleucine. L-Isoleucine + 2-Oxoglutarate <=> (S)-3-Methyl-2-oxopentanoic acid + L-Glutamate (R02199, EC 2.6.1.42). Catalysed by branched-chain amino acid aminotransferase: ilvE.

[Citrate cycle, first carbon oxidation, oxaloacetate => 2-oxoglutarate (module M00010, complete in this genome)]
(1) Oxaloacetate + Acetyl-CoA => Citrate. Citrate + CoA <=> Acetyl-CoA + H2O + Oxaloacetate (R00351, EC 2.3.3.1, 2.3.3.5). Catalysed by citrate synthase: gltA (DT104_07521); 2-methylcitrate synthase: prpC (DT104_04131).
(2) Citrate => Isocitrate. Citrate <=> cis-Aconitate + H2O (R01325, EC 4.2.1.3). Catalysed by aconitate hydratase: acnA (DT104_16821); aconitate hydratase 2 / 2-methylisocitrate dehydratase: acnB (DT104_01631). Then: Isocitrate <=> cis-Aconitate + H2O (R01900, EC 4.2.1.3). Catalysed by aconitate hydratase: acnA; aconitate hydratase 2 / 2-methylisocitrate dehydratase: acnB. Alternatively: Citrate <=> Isocitrate (R01324, EC 4.2.1.3). Catalysed by aconitate hydratase: acnA; aconitate hydratase 2 / 2-methylisocitrate dehydratase: acnB.
(3) Isocitrate => 2-Oxoglutarate. Isocitrate + NADP+ <=> Oxalosuccinate + NADPH + H+ (R01899, EC 1.1.1.42). Catalysed by isocitrate dehydrogenase: icdA (DT104_12181). Then: Oxalosuccinate <=> 2-Oxoglutarate + CO2 (R00268, EC 1.1.1.42). Catalysed by isocitrate dehydrogenase: icdA. Alternatively: Isocitrate + NADP+ <=> 2-Oxoglutarate + CO2 + NADPH + H+ (R00267, EC 1.1.1.42). Catalysed by isocitrate dehydrogenase: icdA.

[Ornithine biosynthesis, glutamate => ornithine (module M00028, complete in this genome)]
(1) L-Glutamate => N-Acetyl-L-glutamate. Acetyl-CoA + L-Glutamate <=> CoA + N-Acetyl-L-glutamate (R00259, EC 2.3.1.1). Catalysed by amino-acid N-acetyltransferase: argA (DT104_29881).
(2) N-Acetyl-L-glutamate => N-Acetyl-L-glutamate 5-phosphate. ATP + N-Acetyl-L-glutamate <=> ADP + N-Acetyl-L-glutamate 5-phosphate (R02649, EC 2.7.2.8). Catalysed by acetylglutamate kinase: argB (DT104_41311).
(3) N-Acetyl-L-glutamate 5-phosphate => N-Acetyl-L-glutamate 5-semialdehyde. N-Acetyl-L-glutamate 5-semialdehyde + Orthophosphate + NADP+ <=> N-Acetyl-L-glutamate 5-phosphate + NADPH + H+ (R03443, EC 1.2.1.38). Catalysed by N-acetyl-gamma-glutamyl-phosphate reductase: argC (DT104_41301).
(4) N-Acetyl-L-glutamate 5-semialdehyde => N-Acetylornithine. N-Acetylornithine + 2-Oxoglutarate <=> N-Acetyl-L-glutamate 5-semialdehyde + L-Glutamate (R02283, EC 2.6.1.11). Catalysed by acetylornithine/N-succinyldiaminopimelate aminotransferase: argD (DT104_34531).
(5) N-Acetylornithine => L-Ornithine. N-Acetylornithine + H2O <=> Acetate + L-Ornithine (R00669, EC 3.5.1.16). Catalysed by acetylornithine deacetylase: argE (DT104_41291).

[Leucine biosynthesis, 2-oxoisovalerate => 2-oxoisocaproate (module M00432, complete in this genome)]
(1) 3-Methyl-2-oxobutanoic acid + Acetyl-CoA => alpha-Isopropylmalate. alpha-Isopropylmalate + CoA <=> Acetyl-CoA + 3-Methyl-2-oxobutanoic acid + H2O (R01213, EC 2.3.3.13). Catalysed by 2-isopropylmalate synthase: leuA (DT104_01181).
(2) alpha-Isopropylmalate => (2R,3S)-3-Isopropylmalate. alpha-Isopropylmalate <=> 2-Isopropylmaleate + H2O (R03968, EC 4.2.1.33). Catalysed by 3-isopropylmalate/(R)-2-methylmalate dehydratase large subunit: leuC (DT104_01161), leuC2 (DT104_03731); 3-isopropylmalate/(R)-2-methylmalate dehydratase small subunit: leuD (DT104_01151), leuD2 (DT104_03741). Then: (2R,3S)-3-Isopropylmalate <=> 2-Isopropylmaleate + H2O (R04001, EC 4.2.1.33). Catalysed by 3-isopropylmalate/(R)-2-methylmalate dehydratase large subunit: leuC, leuC2; 3-isopropylmalate/(R)-2-methylmalate dehydratase small subunit: leuD, leuD2.
(3) (2R,3S)-3-Isopropylmalate => 4-Methyl-2-oxopentanoate. (2R,3S)-3-Isopropylmalate + NAD+ <=> (2S)-2-Isopropyl-3-oxosuccinate + NADH + H+ (R04426, EC 1.1.1.85). Catalysed by 3-isopropylmalate dehydrogenase: leuB (DT104_01171). Then: 4-Methyl-2-oxopentanoate + CO2 <=> (2S)-2-Isopropyl-3-oxosuccinate (R01652). Non-enzymatic.

[Pyruvate oxidation, pyruvate => acetyl-CoA (module M00307, complete in this genome)]
(1) Pyruvate + Thiamin diphosphate => 2-(alpha-Hydroxyethyl)thiamine diphosphate. Pyruvate + Thiamin diphosphate <=> 2-(alpha-Hydroxyethyl)thiamine diphosphate + CO2 (R00014, EC 1.2.4.1, 2.2.1.6). Catalysed by pyruvate dehydrogenase E1 component: aceE (DT104_01571); acetolactate synthase I/II/III large subunit: ilvI, ilvB, ilvG; acetolactate synthase I/III small subunit: ilvH, ilvN; acetolactate synthase II small subunit: ilvM.
(2) 2-(alpha-Hydroxyethyl)thiamine diphosphate + Enzyme N6-(lipoyl)lysine <=> [Dihydrolipoyllysine-residue acetyltransferase] S-acetyldihydrolipoyllysine + Thiamin diphosphate (R03270, EC 1.2.4.1). Catalysed by pyruvate dehydrogenase E1 component: aceE.
(3) [Dihydrolipoyllysine-residue acetyltransferase] S-acetyldihydrolipoyllysine => Acetyl-CoA + Enzyme N6-(dihydrolipoyl)lysine. Acetyl-CoA + Enzyme N6-(dihydrolipoyl)lysine <=> CoA + [Dihydrolipoyllysine-residue acetyltransferase] S-acetyldihydrolipoyllysine (R02569, EC 2.3.1.12). Catalysed by pyruvate dehydrogenase E2 component (dihydrolipoyllysine-residue acetyltransferase): aceF (DT104_01581).
Alternative to steps 1-3: Pyruvate => Acetyl-CoA. Pyruvate + CoA + NAD+ <=> Acetyl-CoA + CO2 + NADH + H+ (R00209, EC 1.2.1.104). Catalysed by pyruvate dehydrogenase E1 component: aceE; dihydrolipoyl dehydrogenase: lpdA (DT104_01591); pyruvate dehydrogenase E2 component (dihydrolipoyllysine-residue acetyltransferase): aceF. Alternatively: 2 Reduced ferredoxin + Acetyl-CoA + CO2 + 2 H+ <=> 2 Oxidized ferredoxin + Pyruvate + CoA (R01196, EC 1.2.7.1). Catalysed by pyruvate-ferredoxin/flavodoxin oxidoreductase: DT104_16221. Alternatively: Pyruvate + CoA + Oxidized flavodoxin <=> Acetyl-CoA + CO2 + Reduced flavodoxin (R10866, EC 1.2.8.1). Catalysed by pyruvate-ferredoxin/flavodoxin oxidoreductase: DT104_16221.
(4) Enzyme N6-(dihydrolipoyl)lysine => Enzyme N6-(lipoyl)lysine. Enzyme N6-(dihydrolipoyl)lysine + NAD+ <=> Enzyme N6-(lipoyl)lysine + NADH + H+ (R07618, EC 1.8.1.4). Catalysed by dihydrolipoyl dehydrogenase: lpdA.

[Isoleucine biosynthesis, pyruvate => 2-oxobutanoate (module M00535, partly present)]
(1) Pyruvate => (R)-2-Methylmalate. Reaction R07399. No gene is listed for this step.
(2) (R)-2-Methylmalate => 2-Methylmaleate. (R)-2-Methylmalate <=> 2-Methylmaleate + H2O (R03896, EC 4.2.1.35). Catalysed by 3-isopropylmalate/(R)-2-methylmalate dehydratase large subunit: leuC, leuC2; 3-isopropylmalate/(R)-2-methylmalate dehydratase small subunit: leuD, leuD2.
(3) 2-Methylmaleate => D-erythro-3-Methylmalate. 2-Methylmaleate + H2O <=> D-erythro-3-Methylmalate (R03898, EC 4.2.1.35). Catalysed by 3-isopropylmalate/(R)-2-methylmalate dehydratase large subunit: leuC, leuC2; 3-isopropylmalate/(R)-2-methylmalate dehydratase small subunit: leuD, leuD2.
(4) D-erythro-3-Methylmalate => 2-Oxobutanoate. 2-Oxobutanoate + CO2 + NADH + H+ <=> D-erythro-3-Methylmalate + NAD+ (R00994, EC 1.1.1.85). Catalysed by 3-isopropylmalate dehydrogenase: leuB.

[Further reactions]
L-Aspartate => 4-Phospho-L-aspartate. ATP + L-Aspartate <=> ADP + 4-Phospho-L-aspartate (R00480, EC 2.7.2.4). Catalysed by aspartate kinase: lysC (DT104_42141).
4-Phospho-L-aspartate => L-Aspartate 4-semialdehyde. L-Aspartate 4-semialdehyde + Orthophosphate + NADP+ <=> 4-Phospho-L-aspartate + NADPH + H+ (R02291, EC 1.2.1.11). Catalysed by aspartate-semialdehyde dehydrogenase: asd (DT104_35221).
2-Oxoglutarate <=> L-Glutamate. L-Alanine + 2-Oxoglutarate <=> Pyruvate + L-Glutamate (R00258, EC 2.6.1.2). Catalysed by alanine-synthesizing transaminase: DT104_23871.
Links 2-Oxoglutarate + L-Phenylalanine and L-Glutamate + Phenylpyruvate. L-Phenylalanine + 2-Oxoglutarate <=> Phenylpyruvate + L-Glutamate (R00694, EC 2.6.1.1). Catalysed by aspartate aminotransferase: aspC (DT104_09721).
Links 2-Oxoglutarate + L-Tyrosine and L-Glutamate + 3-(4-Hydroxyphenyl)pyruvate. L-Tyrosine + 2-Oxoglutarate <=> 3-(4-Hydroxyphenyl)pyruvate + L-Glutamate (R00734, EC 2.6.1.1). Catalysed by aspartate aminotransferase: aspC.
2-Oxoglutarate => Succinyl-CoA. 2-Oxoglutarate + CoA + NAD+ <=> Succinyl-CoA + CO2 + NADH + H+ (R08549, EC 1.2.1.105). Catalysed by 2-oxoglutarate dehydrogenase E1 component: sucA (DT104_07581); dihydrolipoyl dehydrogenase: lpdA; 2-oxoglutarate dehydrogenase E2 component (dihydrolipoamide succinyltransferase): sucB (DT104_07591).
2-Oxoadipate => Glutaryl-CoA. 2-Oxoadipate + CoA + NAD+ <=> Glutaryl-CoA + CO2 + NADH + H+ (R01933, EC 1.2.1.-). Catalysed by dihydrolipoyl dehydrogenase: lpdA; 2-oxoglutarate dehydrogenase E2 component (dihydrolipoamide succinyltransferase): sucB.
3-Methyl-2-oxobutanoic acid => 2-Methylpropanoyl-CoA. 3-Methyl-2-oxobutanoic acid + CoA + NAD+ <=> 2-Methylpropanoyl-CoA + CO2 + NADH + H+ (R01210, EC 1.2.1.25). Catalysed by dihydrolipoyl dehydrogenase: lpdA.
2-Oxobutanoate <=> (S)-2-Aminobutanoate. (S)-2-Aminobutanoate + 2-Oxoglutarate <=> 2-Oxobutanoate + L-Glutamate (R10991, EC 2.6.1.42). Catalysed by branched-chain amino acid aminotransferase: ilvE.
(S)-3-Methyl-2-oxopentanoic acid => (S)-2-Methylbutanoyl-CoA. (S)-3-Methyl-2-oxopentanoic acid + CoA + NAD+ <=> (S)-2-Methylbutanoyl-CoA + CO2 + NADH + H+ (R03171, EC 1.2.1.25). Catalysed by dihydrolipoyl dehydrogenase: lpdA.
Oxaloacetate <=> L-Aspartate. L-Aspartate + 2-Oxoglutarate <=> Oxaloacetate + L-Glutamate (R00355, EC 2.6.1.1). Catalysed by aspartate aminotransferase: aspC.
alpha-Isopropylmalate => (2R,3S)-3-Isopropylmalate. (2R,3S)-3-Isopropylmalate <=> alpha-Isopropylmalate (R10170, EC 4.2.1.33). Catalysed by 3-isopropylmalate/(R)-2-methylmalate dehydratase large subunit: leuC, leuC2; 3-isopropylmalate/(R)-2-methylmalate dehydratase small subunit: leuD, leuD2.
(2R,3S)-3-Isopropylmalate => 4-Methyl-2-oxopentanoate. (2R,3S)-3-Isopropylmalate + NAD+ <=> 4-Methyl-2-oxopentanoate + CO2 + NADH + H+ (R10052, EC 1.1.1.85). Catalysed by 3-isopropylmalate dehydrogenase: leuB.
4-Methyl-2-oxopentanoate <=> L-Leucine. L-Leucine + 2-Oxoglutarate <=> 4-Methyl-2-oxopentanoate + L-Glutamate (R01090, EC 2.6.1.42). Catalysed by branched-chain amino acid aminotransferase: ilvE.
4-Methyl-2-oxopentanoate => 3-Methylbutanoyl-CoA. 4-Methyl-2-oxopentanoate + CoA + NAD+ <=> 3-Methylbutanoyl-CoA + CO2 + NADH + H+ (R01651, EC 1.2.1.25). Catalysed by dihydrolipoyl dehydrogenase: lpdA.
2-(2'-Methylthio)ethylmalic acid <=> 3-(2'-Methylthio)ethylmalic acid (R08620, EC 4.2.1.170). Catalysed by 3-isopropylmalate/(R)-2-methylmalate dehydratase large subunit: leuC, leuC2.
Links 2-Oxo-5-methylthiopentanoic acid and Homomethionine. 2-Oxo-5-methylthiopentanoic acid + L-Amino acid <=> Homomethionine + 2-Oxo acid (R08622, EC 2.6.1.-). Catalysed by branched-chain amino acid aminotransferase: ilvE.
2-(3'-Methylthio)propylmalic acid <=> 3-(3'-Methylthio)propylmalic acid (R08624, EC 4.2.1.170). Catalysed by 3-isopropylmalate/(R)-2-methylmalate dehydratase large subunit: leuC, leuC2.
Links 2-Oxo-6-methylthiohexanoic acid and Dihomomethionine. 2-Oxo-6-methylthiohexanoic acid + L-Amino acid <=> Dihomomethionine + 2-Oxo acid (R08626, EC 2.6.1.-). Catalysed by branched-chain amino acid aminotransferase: ilvE.
2-(4'-Methylthio)butylmalic acid <=> 3-(4'-Methylthio)butylmalic acid (R08628, EC 4.2.1.170). Catalysed by 3-isopropylmalate/(R)-2-methylmalate dehydratase large subunit: leuC, leuC2.
2-(5'-Methylthio)pentylmalic acid <=> 3-(5'-Methylthio)pentylmalic acid (R08634, EC 4.2.1.170). Catalysed by 3-isopropylmalate/(R)-2-methylmalate dehydratase large subunit: leuC, leuC2.
2-(6'-Methylthio)hexylmalic acid <=> 3-(6'-Methylthio)hexylmalic acid (R08641, EC 4.2.1.170). Catalysed by 3-isopropylmalate/(R)-2-methylmalate dehydratase large subunit: leuC, leuC2.
2-(7'-Methylthio)heptylmalic acid <=> 3-(7'-Methylthio)heptylmalic acid (R08645, EC 4.2.1.170). Catalysed by 3-isopropylmalate/(R)-2-methylmalate dehydratase large subunit: leuC, leuC2.

[Modules complete in this genome]
Valine/isoleucine biosynthesis, pyruvate => valine / 2-oxobutanoate => isoleucine (M00019)
Ornithine biosynthesis, glutamate => ornithine (M00028)
Citrate cycle, first carbon oxidation, oxaloacetate => 2-oxoglutarate (M00010)
Citrate cycle, second carbon oxidation, 2-oxoglutarate => oxaloacetate (M00011)
Leucine biosynthesis, 2-oxoisovalerate => 2-oxoisocaproate (M00432)
Pyruvate oxidation, pyruvate => acetyl-CoA (M00307)
